Aminobenzoate degradation - Vibrio vulnificus YJ016
KEGG pathway vvy00627
Organism: Vibrio vulnificus YJ016 (Prokaryotes > Bacteria > other Gammaproteobacteria > Vibrio)
Derived from the reference map by orthology, which does not show that the pathway is active here.
Class: Metabolism > Xenobiotics biodegradation and metabolism

Reactions:
Benzoyl phosphate => Benzoate. Benzoyl phosphate + H2O <=> Benzoate + Orthophosphate (R01421, EC 3.6.1.7). Catalysed by acylphosphatase: VV1550.
Phenol => 4-Hydroxybenzoate. 4-Hydroxybenzoate <=> Phenol + CO2 (R01238, EC 4.1.1.61). Catalysed by flavin prenyltransferase: VV0436.
